Pathway: Arginine and proline metabolism - Listeria monocytogenes Finland 1998
KEGG pathway lms00330
Organism: Listeria monocytogenes Finland 1998 (Prokaryotes > Bacteria > Bacilli > Listeria)
Derived from the reference map by orthology, which does not show that the pathway is active here.
Class: Metabolism > Amino acid metabolism

Proline biosynthesis, glutamate => proline (module M00015, complete in this genome)
1) L-Glutamate => L-Glutamyl 5-phosphate. ATP + L-Glutamate <=> ADP + L-Glutamyl 5-phosphate (R00239, EC 2.7.2.11). Catalysed by glutamate 5-kinase: LMLG_0992.
2) L-Glutamyl 5-phosphate => L-Glutamate 5-semialdehyde. L-Glutamate 5-semialdehyde + Orthophosphate + NADP+ <=> L-Glutamyl 5-phosphate + NADPH + H+ (R03313, EC 1.2.1.41). Catalysed by glutamate-5-semialdehyde dehydrogenase: LMLG_0993.
3) L-Glutamate 5-semialdehyde <=> (S)-1-Pyrroline-5-carboxylate. L-Glutamate 5-semialdehyde <=> (S)-1-Pyrroline-5-carboxylate + H2O (R03314). Non-enzymatic.
4) (S)-1-Pyrroline-5-carboxylate <=> L-Proline. L-Proline + NADP+ <=> (S)-1-Pyrroline-5-carboxylate + NADPH + H+ (R01251, EC 1.5.1.2). Catalysed by pyrroline-5-carboxylate reductase: LMLG_1739, LMLG_2030.

Further reactions
* (S)-1-Pyrroline-5-carboxylate <=> L-Proline. L-Proline + NAD+ <=> (S)-1-Pyrroline-5-carboxylate + NADH + H+ (R01248, EC 1.5.1.2). Catalysed by pyrroline-5-carboxylate reductase: LMLG_1739, LMLG_2030.
* 4-Guanidinobutanamide => 4-Guanidinobutanoate. 4-Guanidinobutanamide + H2O <=> 4-Guanidinobutanoate + Ammonia (R03180, EC 3.5.1.4). Catalysed by amidase: LMLG_1221, LMLG_2468.
* Agmatine => N-Carbamoylputrescine. Agmatine + H2O <=> N-Carbamoylputrescine + Ammonia (R01416, EC 3.5.3.12). Catalysed by agmatine deiminase: LMLG_0127, LMLG_0129.
* Putrescine => N-Acetylputrescine. Acetyl-CoA + Putrescine <=> CoA + N-Acetylputrescine (R01154, EC 2.3.1.57). Catalysed by diamine N-acetyltransferase: LMLG_0165, LMLG_2170.
* Creatinine <=> Creatine. Creatinine + H2O <=> Creatine (R01884, EC 3.5.2.10). Catalysed by creatinine amidohydrolase: LMLG_0463, LMLG_1267.
* L-1-Pyrroline-3-hydroxy-5-carboxylate => Hydroxyproline. Hydroxyproline + NAD+ <=> L-1-Pyrroline-3-hydroxy-5-carboxylate + NADH + H+ (R03291, EC 1.5.1.2). Catalysed by pyrroline-5-carboxylate reductase: LMLG_1739, LMLG_2030.
* L-1-Pyrroline-3-hydroxy-5-carboxylate => Hydroxyproline. Hydroxyproline + NADP+ <=> L-1-Pyrroline-3-hydroxy-5-carboxylate + NADPH + H+ (R03293, EC 1.5.1.2). Catalysed by pyrroline-5-carboxylate reductase: LMLG_1739, LMLG_2030.
* L-erythro-4-Hydroxyglutamate => (4R)-4-Hydroxy-2-oxoglutarate. L-erythro-4-Hydroxyglutamate + 2-Oxoglutarate <=> (4R)-4-Hydroxy-2-oxoglutarate + L-Glutamate (R05052, EC 2.6.1.1). Catalysed by aspartate aminotransferase: LMLG_2995.
* L-erythro-4-Hydroxyglutamate => (4R)-4-Hydroxy-2-oxoglutarate. D-Aspartate + (4R)-4-Hydroxy-2-oxoglutarate <=> Oxaloacetate + L-erythro-4-Hydroxyglutamate (R05053, EC 2.6.1.21). Catalysed by D-alanine transaminase: LMLG_1140.

Modules complete in this genome
* Proline biosynthesis, glutamate => proline (M00015)
